Squalene and cholesterol synthesis in Enterococcus faecalis V583
Subsystem of AGORA2 Enterococcus faecalis V583, a genome-scale metabolic model of Enterococcus faecalis V583, version 2.01. It holds 5 reactions and 5 genes.

- CoA + H+ + Hydroxymethylglutaryl-CoA <-> Acetoacetyl-CoA + Acetyl-CoA + H2O in the cytosol. Hydroxymethylglutaryl CoA synthase (EC 2.3.3.10), encoded by 6666666.59017.peg.1311. MetaNetX MNXR100660.
- ATP + (R)-mevalonate -> (R)-5-phosphonatomevalonate(3-) + ADP + H+ in the cytosol. Mevalonate Kinase (ATP) Cytosol, encoded by 6666666.59017.peg.869. MetaNetX MNXR3507.
- (R)-5-phosphonatomevalonate(3-) + ATP -> (R)-5-Diphosphomevalonate + ADP in the cytosol. Phosphomevalonate Kinase, Cytosol, encoded by 6666666.59017.peg.867. MetaNetX MNXR69766.
- (R)-5-Diphosphomevalonate + ATP -> ADP + CO2 + Isopentenyl diphosphate + phosphate in the cytosol. Diphosphomevalonate Decarboxylase, Cytosol, encoded by 6666666.59017.peg.868. MetaNetX MNXR68753.
- Isopentenyl diphosphate <-> Dimethylallyl diphosphate in the cytosol. Isopentenyl-Diphosphate D-Isomerase (EC 5.3.3.2), encoded by 6666666.59017.peg.866. Rhea 23287; KEGG R01123; MetaNetX MNXR100796.

Genes: 6666666.59017.peg.868, 6666666.59017.peg.1311, 6666666.59017.peg.866, 6666666.59017.peg.869, 6666666.59017.peg.867